One subsystem of Oliveira2022 - GSM Model of the Xylella fastidiosa’s_iMS508 (dfasasfa/Xyllela-ecModel-from-GECKO), a genome-scale metabolic model of an organism or community that the file does not name: 3 reactions and 6 genes.

1. (S)-3-Hydroxybutanoyl-CoA<=>Crotonoyl-CoA+H2O, EC 4.2.1.17
   (S)-3-Hydroxybutanoyl-CoA <=> H2O + Crotonoyl-CoA  (cytoplasm)
   Genes: B9J09_RS09120

2. 2-Oxoadipate+CoA+NAD+=>Glutaryl-CoA+CO2+NADH+H+, EC 2.3.1.61, 1.2.4.2, 1.8.1.4
   CoA + 2-Oxoadipate + NAD+ => Glutaryl-CoA + CO2 + NADH + H+  (cytoplasm)
   Genes: (B9J09_RS07110 and B9J09_RS07115 and B9J09_RS10170) or (B9J09_RS07110 and B9J09_RS07115 and B9J09_RS07125)

3. 23-Hydroxyanthranilate+4Oxygen=>Cinnavalininate+2O2.-+2Hydrogenperoxide+2H+, EC 1.11.1.21, 1.11.1.6
   2 3-Hydroxyanthranilate + 4 Oxygen => Cinnavalininate + 2 Hydrogen peroxide + 2 O2.- + 2 H+  (cytoplasm)
   Genes: katG [B9J09_RS03760]

Genes: B9J09_RS09120, B9J09_RS07110, B9J09_RS07115, B9J09_RS10170, B9J09_RS07125, katG

Subsystem: Tryptophan metabolism